Organism: Morganella morganii subsp. morganii KT
Category: Metabolite Pathway / Metabolic
Propagated by homology from SMP0000942

## Description
The sulfur metabolism pathway starts in three possible ways. The first is the uptake of sulfate through an active transport reaction via a sulfate transport system containing an ATP-binding protein which hydrolyses ATP. Sulfate is converted by the sulfate adenylyltransferase enzymatic complex to adenosine phosphosulfate through the addition of adenine from a molecule of ATP, along with one phosphate group. Adenosine phosphosulfate is further converted to phoaphoadenosine phosphosulfate through an ATP hydrolysis and dehydrogenation reaction by the adenylyl-sulfate kinase. Phoaphoadenosine phosphosulfate is finally dehydrogenated and converted to sulfite by phosphoadenosine phosphosulfate reductase. This reaction requires magnesium, and adenosine 3',5'-diphosphate is the bi-product. A thioredoxin is also oxidized. Sulfite can also be produced from the dehydrogenation of cyanide along with the conversion of thiosulfate to thiocyanate by the thiosulfate sulfurtransferase enzymatic complex. Sulfite next undergoes a series of reactions that lead to the production of pyruvic acid, which is a precursor for pathways such as gluconeogenesis. The first reaction in this series is the conversion of sulfite to hydrogen sulfide through hygrogenation and the deoxygenation of sulfite to form a water molecule. The reaction is catalyzed by the sulfite reductase [NADPH] flavoprotein alpha and beta components. Siroheme, 4Fe-4S, flavin mononucleotide, and FAD function as cofactors or prosthetic groups. Hydrogen sulfide next undergoes dehydrogenation in a reversible reaction to form L-Cysteine and acetic acid, via the cysteine synthase complex and the coenzyme pyridoxal 5'-phosphate. L-Cysteine is dehydrogenated and converted to 2-aminoacrylic acid (a bronsted acid) and hydrogen sulfide(which may be reused) by a larger enzymatic complex composed of cysteine synthase A/B, protein malY, cystathionine-β-lyase, and tryptophanase, along with the coenzyme pyridoxal 5'-phosphate. 2-aminoacrylic acid isomerizes to 2-iminopropanoate, which along with a water molecule and a hydrogen ion is lastly converted to pyruvic acid and ammonium in a spontaneous fashion. The second possible initial starting point for sulfur metabolism is the import of taurine(an alternate sulfur source) into the cytoplasm via the taurine ABC transporter complex. Taurine, oxoglutaric acid, and oxygen are converted to sulfite by the alpha-ketoglutarate-dependent taurine dioxygenase. Carbon dioxide, succinic acid, and aminoacetaldehyde are bi-products of this reaction. Sulfite next enters pyruvic acid synthesis as already described. The third variant of sulfur metabolism starts with the import of an alkyl sulfate, in this case 1-butanesulfonate, into the cytoplasm via an aliphatic sulfonate ABC transporter complex which hydrolyses ATP. 1-butanesulfonate is dehydrogenated and along with oxygen is converted to sulfite and betaine aldehyde by the FMNH2-dependent alkanesulfonate monooxygenase enzyme. Water and flavin mononucleotide(which is used in a subsequent reaction as a prosthetic group) are also produced. Sulfite is next converted to pyruvic acid by the process already described.

Pathway: Sulfur Metabolism (Ethanesulfonate) (SMP0424704)